Plant polysaccharide degradation in Salmonella enterica subsp enterica serovar Agona str 13 E 05
Subsystem of AGORA2 Salmonella enterica subsp enterica serovar Agona str 13 E 05, a genome-scale metabolic model of Salmonella enterica subsp enterica serovar Agona str 13 E 05, version 2.01. It holds 6 reactions and 4 genes.

- Apigenin 7-O-beta-D-glucoside + UDP-apiose ⇌ Apigenin 7-O-[beta-D-apiosyl-(1->2)-beta-D-glucoside] + H+ + UDP in the cytosol. UDP-apiose:apigenin 7-O-beta-D-glucoside 2-O-beta-D-apiofuranosyltransferase, encoded by SA13_RS09040.
- Arabinotriose + 2 H2O → 3 L-arabinose in the periplasm. arabinotriose arabinosidase, periplasmatic, no gene assigned.
- L-arabinose + ATP ⇌ ADP + beta-L-Arabinose 1-phosphate in the cytosol. ATP:L-arabinose 1-phosphotransferase, encoded by SA13_RS25600 or WP_000143953.1.
- H2O + Melibiose → D-Galactose + D-glucose in the cytosol. a-galactosidase (melibiose) (EC 3.2.1.22), encoded by SA13_RS19605.
- H2O + Stachyose ⇌ D-Galactose + Raffinose in the cytosol. a-galactosidase (stachyose) (EC 3.2.1.22), encoded by SA13_RS19605.
- H2O + Raffinose → D-Galactose + Sucrose in the cytosol. Raffinose galactohydrolase (EC 3.2.1.22), encoded by SA13_RS19605.

Genes: SA13_RS09040, SA13_RS25600, WP_000143953.1, SA13_RS19605